Phenylpropanoid biosynthesis in Streptococcus suis (strain P1/7)
Subsystem of Path2Models BMID000000141816, a genome-scale metabolic model of Streptococcus suis (strain P1/7). It holds 2 reactions and 2 genes.
The model assigns no subsystems; reactions are grouped by the KEGG pathway of their KEGG reaction, so a group may be only a fragment of its pathway. Arrows are two-way because the pipeline did not curate directions.

- H2O + cis-beta-D-glucosyl-2-hydroxycinnamate <=> cis-2-coumarate + D-glucopyranose in the intracellular. beta-D-Glucosyl-2-coumarinate glucohydrolase (EC 3.2.1.21), encoded by SSU1927 or SSU1929.
- H2O + coumarin <=> H(+) + cis-2-coumarate in the intracellular. R04999, no gene assigned.

Genes: SSU1927, SSU1929